Alanine, aspartate and glutamate metabolism in an organism or community that the file does not name
Subsystem of GCF_009696405.1 (pascalaldo/bigg_models_data), a genome-scale metabolic model of an organism or community that the file does not name. It holds 3 reactions and 1 gene.
The model file names no subsystems; reactions are grouped by the subsystem or pathway that their identifiers have in BiGG, VMH, KEGG or MetaCyc, so a group may be only a fragment of its pathway.

- 2-Oxoglutarate + Beta-Alanine ⇌ L-Glutamate + Malonate semialdehyde in the cytosol. 3-Aminopropanoate 2-oxoglutarate aminotransferase, no gene assigned.
- H+ + Malonate semialdehyde ⇌ Acetaldehyde + CO2 in the cytosol. MSADC, no gene assigned.
- Pyruvate + L-Serine → L-Alanine + Hydroxypyruvate in the cytosol. Serine-pyruvate aminotransferase (EC 2.6.1.51), encoded by CLOINNGCF_009696405_20195.